Organism: Homo sapiens
Category: Metabolic

Description
A triglyceride (TG, triacylglycerol, TAG, or triacylglyceride) is an ester derived from glycerol and three fatty acids. Triglycerides are the main constituents of body fat in humans and other animals, as well as vegetable fat. They are also present in the blood to enable the bidirectional transference of adipose fat and blood glucose from the liver, and are a major component of human skin oils. (Wikipedia) De novo biosynthesis of triglycerides is also known as the phosphatidic acid pathway, and it is mainly associated with the liver and adipose tissue. All membrane-localized enzymes are coloured dark green in the image. First, dihydroxyacetone phosphate (or glycerone phosphate) from glycolysis is used by the cytosolic enzyme glycerol-3-phosphate dehydrogenase [NAD(+)] to synthesize sn-glycerol 3-phosphate. Second, the mitochondrial outer membrane enzyme glycerol-3-phosphate acyltransferase esterifies an acyl-group to the sn-1 position of sn-glycerol 3-phosphate to form 1-acyl-sn-glycerol 3-phosphate (lysophosphatidic acid or LPA). The next three steps are localized to the endoplasmic reticulum membrane. The enzyme 1-acyl-sn-glycerol-3-phosphate acyltransferase converts LPA into phosphatidic acid (1,2-diacyl-sn-glycerol 3-phosphate) by esterifying an acyl-group to the sn-2 position of the glycerol backbone. Next, magnesium-dependent phosphatidate phosphatase catalyzes the conversion of phosphatidic acid into diacylglycerol. Last, the enzyme diacylglycerol O-acyltransferase synthesizes triacylglycerol from diacylglycerol and a fatty acyl-CoA.

Proteins
Glycerol-3-phosphate acyltransferase 1, mitochondrial (GPAM, Q9HCL2); Glycerol-3-phosphate dehydrogenase [NAD(+)], cytoplasmic (GPD1, P21695); 1-acyl-sn-glycerol-3-phosphate acyltransferase alpha (AGPAT1, Q99943); Diacylglycerol O-acyltransferase 1 (DGAT1, O75907); Phosphatidate phosphatase LPIN1 (LPIN1, Q14693)

Metabolites
Coenzyme A; DG(22:1(13Z)/18:1(11Z)/0:0); Dihydroxyacetone phosphate; Erucoyl-CoA; Glycerol 3-phosphate; Hydrogen Ion; LPA(22:1(13Z)/0:0); NAD; NADH; PA(22:1(13Z)/18:1(11Z)); Phosphate; TG(22:1(13Z)/18:1(11Z)/18:3(9Z,12Z,15Z)); Water; alpha-Linolenoyl-CoA; cis-Vaccenoyl-CoA

Reactions
1. NADH + Dihydroxyacetone phosphate + Hydrogen Ion => NAD + Glycerol 3-phosphate; catalysed by Glycerol-3-phosphate dehydrogenase [NAD(+)], cytoplasmic (GPD1)
2. Glycerol 3-phosphate + Erucoyl-CoA => Coenzyme A + LPA(22:1(13Z)/0:0); catalysed by Glycerol-3-phosphate acyltransferase 1, mitochondrial (GPAM)
3. LPA(22:1(13Z)/0:0) + cis-Vaccenoyl-CoA => Coenzyme A + PA(22:1(13Z)/18:1(11Z)); catalysed by 1-acyl-sn-glycerol-3-phosphate acyltransferase alpha (AGPAT1)
4. Water + PA(22:1(13Z)/18:1(11Z)) => DG(22:1(13Z)/18:1(11Z)/0:0) + Phosphate; catalysed by Phosphatidate phosphatase LPIN1 (LPIN1)
5. DG(22:1(13Z)/18:1(11Z)/0:0) + alpha-Linolenoyl-CoA => Coenzyme A + TG(22:1(13Z)/18:1(11Z)/18:3(9Z,12Z,15Z)); catalysed by Diacylglycerol O-acyltransferase 1 (DGAT1)

Linked pathways
Glycolysis via Dihydroxyacetone phosphate

References
PMID 18238778, PMID 21873652, PMID 16214399, PMID 8944226, PMID 24549054, PMID 7772607, PMID 14702039, PMID 17974005

Pathway: De Novo Triacylglycerol Biosynthesis TG(22:1(13Z)/18:1(11Z)/18:3(9Z,12Z,15Z)) (SMP0023533, PW024408)